FNEF8-bin_29_2_model_KBase_model (celawson87/reverseEcology): Polycyclic aromatic hydrocarbon degradation
Organism: an organism or community that the file does not name
3 reactions and 4 genes.
The model file names no subsystems; reactions are grouped by the subsystem or pathway that their identifiers have in BiGG, VMH, KEGG or MetaCyc, so a group may be only a fragment of its pathway.

reaction | equation | compartment | EC | gene rule | PMID
rxn03921_c0: rxn03921 | H2O + NAD + 1-Hydroxy-2-naphthaldehyde ⇌ NADH + 2 H+ + 1-Hydroxy-2-naphthoate | cytosol_0 | 1.2.1.- | FNEF8-bin_29_2.genome.CDS.3890 | -
rxn03906_c0: 1 hydroxy 2 naphthoate NADH oxygen oxidoreductase 2 hydroxylating decarboxylating | NADH + O2 + 2 H+ + 1-Hydroxy-2-naphthoate → H2O + NAD + CO2 + 1,2-Naphthalenediol | cytosol_0 | 1.14.13.1, 1.14.13.135 | FNEF8-bin_29_2.genome.CDS.3439 or FNEF8-bin_29_2.genome.CDS.2812 or FNEF8-bin_29_2.genome.CDS.2819 | -
rxn03915_c0: 2 formylbenzoate NAD oxidoreductase | H2O + NAD + o-Formylbenzoic acid ⇌ NADH + 2 H+ + Phthalate | cytosol_0 | 1.2.1.78 | FNEF8-bin_29_2.genome.CDS.3890 | -

Genes: FNEF8-bin_29_2.genome.CDS.3439, FNEF8-bin_29_2.genome.CDS.2812, FNEF8-bin_29_2.genome.CDS.2819, FNEF8-bin_29_2.genome.CDS.3890